A KEGG organism pathway
Organism: Canis lupus dingo (dingo) (Eukaryotes > Animals > Mammals > Carnivora)
Projected from a reference pathway through KEGG orthologs, so not all of it need apply to this organism.

Interactions and regulation (reference wiring, genes placed by orthology)
- Key: -> activation, -| inhibition, => induced expression, =| repressed expression, --- binding, -+- dissociation, ..> indirect effect, -/- lost interaction, ... state change.
- Acetylcholine -> CHRM1 group (CHRM1, CHRM2, CHRM3, CHRM4, CHRM5)
- L-Adrenaline/L-Noradrenaline -> ADRA1A group (ADRA1A, ADRA1B, ADRA1D, ADRA2A, ADRA2B, ADRA2C, ADRB1, ADRB2, ADRB3)
- Dopamine -> DRD1 group (DRD1, DRD2, DRD3, DRD4, DRD5)
- GHRL -> GHSR
- KISS1 -> KISS1R
- POMC -> MC1R group (MC1R, MC2R, MC3R, MC4R)
- PRSS2 group (PRSS2, F2, PLG, CTSG, GZMA, 112651020 [PRSS1_2_3]) -> F2R group (F2R, F2RL1, F2RL2, F2RL3)
- UTS2B -> UTS2R
- AVP -> AVPR1A/AVPR1B/AVPR2
- Anandamide/2-Arachidonoylglycerol -> CNR1/CNR2
- 2-Acetyl-1-alkyl-sn-glycero-3-phosphocholine -> PTAFR
- ADM group (ADM, IAPP, 112667674 [CALC], 112667678 [CALC], 112678712 [CALC]) -> CALCR/CALCRL
- CRH group (CRH, UCN, UCN3, UCN2) -> CRHR1/CRHR2
- Calcitonin -> CALCR/CALCRL
- SLURP1 group (SLURP1, SLURP2, LYPD6, LYPD6B, LYNX1) -> CHRNA1 group (CHRNA1, CHRNA2, CHRNA3, CHRNA4, CHRNA5, CHRNA6, CHRNA7, CHRNA9, CHRNA10, CHRNB1, CHRNB2, CHRNB3, CHRNB4, CHRND, CHRNE, CHRNG)
- N-Acetylaspartylglutamate -> GRIN1 group (GRIN1, GRIN2A, GRIN2B, GRIN2C, GRIN2D, GRIN3A, GRIN3B)
- 4-Aminobutanoate -> GABRA1 group (GABRA1, GABRA6, GABRA4, GABRA2, GABRA5, GABRA3, GABRB1, GABRB3, GABRB2, GABRD, GABRE, GABRG2, GABRG1, GABRG3, GABRP, GABRR3, GABRR1, GABRQ, 112658606 [GABRR])
- Acetylcholine -> CHRNA1 group
- Serotonin -> HTR1B group (HTR1B, HTR1E, HTR1D, HTR1A, HTR1F, HTR2C, HTR2B, HTR2A, HTR4, HTR5A, HTR6, HTR7, 112648186 [HTR5])
- Histamine -> HRH1/HRH2/HRH3
- Tyramine/Tryptamine/Octopamine -> TAAR5/112643763 [TAAR]
- MLN -> MLNR
- NMU/NMS -> NMUR1/NMUR2
- NPVF -> NPFFR1/NPFFR2
- PRLH -> PRLHR
- PMCH -> MCHR1/MCHR2
- GNRH1 -> GNRHR
- TRH -> TRHR/112674067 [TRHR]
- GIP -> GIPR
- GCG -> GCGR
- GCG -> GLP1R/GLP2R
- ATP/UTP/ADP -> P2RX1 group (P2RX1, P2RX2, P2RX3, P2RX4, P2RX5, P2RX7, P2RX6)
- L-Glutamate -> GRIA1 group (GRIA1, GRIA2, GRIA3, GRIA4, GRIK1, GRIK2, GRIK3, GRIK4, GRIK5, GRID1, GRID2, GRIN1, GRIN2A, GRIN2B, GRIN2C, GRIN2D, GRIN3A, GRIN3B)
- L-Aspartate -> GRIA1 group
- L-Cysteate -> GRIA1 group
- L-Homocysteic acid -> GRIA1 group
- APELA -> APLNR
- AGT -> AGTR1/AGTR2
- APLN -> APLNR
- NPY/PYY/PPY -> NPY1R group (NPY1R, NPY2R, NPY5R, GPR83, 112651731 [NPY4R])
- NPB -> NPBWR1
- NPS -> NPSR1
- FSHB/CGA -> FSHR
- LHB/CGA -> LHCGR
- TSHB/CGA -> TSHR
- GPHB5 -> TSHR
- Melatonin -> MTNR1B/GPR50
- 1-Acyl-sn-glycerol 3-phosphate -> LPAR4 group (LPAR4, LPAR1, LPAR2, LPAR3)
- GHRH -> GHRHR
- PTH/PTH2 -> PTH1R/PTH2R
- ADCYAP1 -> ADCYAP1R1
- Glycine -> GLRA1 group (GLRA1, GLRA2, GLRA3, GLRB)
- beta-Alanine -> GLRA1 group
- Taurine -> GLRA1 group
- N-Arachidonyldopamine -> TRPV1
- NMB/GRP -> NMBR/GRPR/BRS3
- KNG1 -> BDKRB1/BDKRB2
- C3 -> C3AR1
- Bombesin -> NMBR/GRPR/BRS3
- NTS -> NTSR1/NTSR2
- POMC/PDYN -> OPRD1 group (OPRD1, OPRK1, OPRM1, OPRL1)
- Morphine -> OPRD1 group
- Endomorphin-1/Endomorphin-2 -> OPRD1 group
- Prostaglandin D2 -> PTGDR
- Prostaglandin E2 -> PTGER1 group (PTGER1, PTGER2, PTGER3, PTGER4)
- Sphingosine 1-phosphate/Sphinganine 1-phosphate -> S1PR1 group (S1PR1, S1PR3, S1PR2, S1PR4, S1PR5)
- Leukotriene B4 -> LTB4R/LTB4R2
- SCT -> SCTR
- VIP -> VIPR1
- N-Oleoyldopamine -> TRPV1
- Anandamide -> TRPV1
- Porphyrin -> TSPO2/TSPO
- Palmitoylethanolamide -> TRPV1
- C5 -> C5AR1
- CCK -> CCKAR/CCKBR
- Lipoxin A4 -> FPR2
- OXT -> OXTR
- SST -> SSTR1 group (SSTR1, SSTR2, SSTR3, SSTR5)
- HCRT -> HCRTR1/HCRTR2
- Prostaglandin F2alpha -> PTGFR
- Prostaglandin I2 -> PTGIR
- Thromboxane A2 -> TBXA2R
- AGT -> MAS1
- RLN3 group (RLN3, INSL3, INSL5, 112644821 [RLN1_2]) -> RXFP1/RXFP2/RXFP3
- L-Glutamate/L-Aspartate/L-Cysteate -> GRM1 group (GRM1, GRM2, GRM3, GRM4, GRM5, GRM6, GRM7, GRM8)
- 112652976 [GH] -> GHR
- Cortisol -> NR3C1
- Triiodothyronine/Thyroxine -> THRA/THRB
- EDN1/EDN2/EDN3 -> EDNRA/EDNRB
- GAL -> GALR1/GALR2/GALR3
- SPX -> GALR1/GALR2/GALR3
- TAC1/TAC4 -> TACR1
- TAC1 -> TACR2
- Adenosine -> ADORA1 group (ADORA1, ADORA2A, ADORA2B, ADORA3)
- ATP/UTP/ADP -> P2RY2 group (P2RY2, P2RY1, P2RY4, P2RY6, LPAR6, P2RY10, LPAR4, GPR35, P2RY14, P2RY8, P2RY11, P2RY13)
- Leukotriene C4/Leukotriene D4/Leukotriene E4 -> CYSLTR1/CYSLTR2
- 4-Aminobutanoate -> GABBR2/GABBR1/GPR156
- LEP -> LEPR
- PRL -> PRLR
- Progesterone -> PGRMC2/PGRMC1
- Progesterone -> PAQR9
- Progesterone -> PGRMC2/PGRMC1

Genes
- PRSS2 (112650913): trypsin-2 [K01312; EC 3.4.21.4]
- 112651020: serine protease 1 [K01312; EC 3.4.21.4]
- F2 (112663307): prothrombin [K01313; EC 3.4.21.5]
- PLG (112644398): plasminogen [K01315; EC 3.4.21.7]
- CTSG (112657572): cathepsin G [K01319; EC 3.4.21.20]
- GZMA (112660521): granzyme A [K01352; EC 3.4.21.78]
- KNG1 (112662728): kininogen [K03898]
- F2R (112653184): proteinase-activated receptor 1 isoform X1 [K03914]
- BDKRB1 (112657213): bradykinin receptor B1 [K03915]
- BDKRB2 (112657212): bradykinin receptor B2 [K03916]
- C3 (112666383): complement C3 [K03990]
- C5 (112649922): complement C5 isoform X1 [K03994]
- C3AR1 (112675393): C3a anaphylatoxin chemotactic receptor [K04009]
- C5AR1 (112645243): C5a anaphylatoxin chemotactic receptor 1 isoform X2 [K04010]
- CHRM1 (112659439): muscarinic acetylcholine receptor M1 isoform X1 [K04129]
- CHRM2 (112670443): muscarinic acetylcholine receptor M2 [K04130]
- CHRM3 (112660873): muscarinic acetylcholine receptor M3 isoform X1 [K04131]
- CHRM4 (112663296): muscarinic acetylcholine receptor M4 [K04132]
- CHRM5 (112676193): muscarinic acetylcholine receptor M5 [K04133]
- ADRA1A (112669703): alpha-1A adrenergic receptor isoform X1 [K04135]
- ADRA1B (112651423): adrenergic receptor alpha-1B [K04136]
- ADRA1D (112673646): adrenergic receptor alpha-1D [K04137]
- ADRA2A (112672332): adrenergic receptor alpha-2A [K04138]
- ADRA2B (112664439): adrenergic receptor alpha-2B [K04139]
- ADRA2C (112653635): adrenergic receptor alpha-2C [K04140]
- ADRB1 (112672364): adrenergic receptor beta-1 [K04141]
- ADRB2 (112651372): adrenergic receptor beta-2 [K04142]
- ADRB3 (112648249): adrenergic receptor beta-3 [K04143]
- DRD1 (112651600): D(1A) dopamine receptor [K04144]
- DRD2 (112671319): D(2) dopamine receptor isoform X1 [K04145]
- DRD3 (112678084): dopamine receptor D3 [K04146]
- DRD4 (112663528): dopamine receptor D4 [K04147]
- HRH1 (112661657): histamine receptor H1 [K04149]
- HRH2 (112651431): histamine receptor H2 [K04150]
- HRH3 (112674226): histamine receptor H3 [K04151]
- HTR1B (112658485): 5-hydroxytryptamine receptor 1 [K04153]
- HTR1E (112658504): 5-hydroxytryptamine receptor 1 [K04153]
- HTR1D (112660254): 5-hydroxytryptamine receptor 1 [K04153]
- HTR1A (112660339): 5-hydroxytryptamine receptor 1 [K04153]
- HTR1F (112661686): 5-hydroxytryptamine receptor 1 [K04153]
- HTR2C (112649261): 5-hydroxytryptamine receptor 2 [K04157]
- HTR2B (112669878): 5-hydroxytryptamine receptor 2 [K04157]
- HTR2A (112678887): 5-hydroxytryptamine receptor 2 [K04157]
- HTR4 (112651540): 5-hydroxytryptamine receptor 4 [K04160]
- 112648186: 5-hydroxytryptamine receptor 5 [K04161]
- HTR5A (112663187): 5-hydroxytryptamine receptor 5 [K04161]
- HTR6 (112659955): 5-hydroxytryptamine receptor 6 [K04162]
- HTR7 (112672039): 5-hydroxytryptamine receptor 7 [K04163]
- AGTR1 (112661078): angiotensin II receptor type 1 [K04166]
- AGTR2 (112649475): angiotensin II receptor type 2 [K04167]
- NMBR (112644216): neuromedin B receptor [K04168]
- GRPR (112653286): gastrin-releasing peptide receptor [K04169]
- BRS3 (112668593): bombesin receptor subtype-3 [K04170]
- FPR2 (112643394): formyl peptide receptor-like [K04173]
- APLNR (112663363): apelin receptor [K04174]
- CCKAR (112653849): cholecystokinin A receptor [K04194]
- CCKBR (112667544): cholecystokinin B receptor [K04195]
- EDNRA (112654663): endothelin receptor type A [K04197]
- EDNRB (112655787): endothelin receptor type B [K04198]
- MC1R (112646853): melanocortin 1 receptor [K04199]
- MC2R (112643762): melanocortin 2 receptor [K04200]
- MC3R (112673416): melanocortin 3 receptor [K04201]
- MC4R (112644048): melanocortin 4 receptor [K04202]
- NPY1R (112654590): neuropeptide Y receptor type 1 [K04204]
- NPY2R (112654638): neuropeptide Y receptor type 2 [K04205]
- 112651731: neuropeptide Y receptor type 4 [K04206]
- NPY5R (112654683): neuropeptide Y receptor type 5 [K04207]
- GPR83 (112642001): G protein-coupled receptor 83 [K04210]
- NTSR1 (112674240): neurotensin receptor 1 [K04211]
- NTSR2 (112664819): neurotensin receptor 2 [K04212]
- OPRD1 (112660385): delta-type opioid receptor [K04213]
- OPRK1 (112678445): kappa-type opioid receptor [K04214]
- OPRM1 (112644329): mu-type opioid receptor [K04215]
- OPRL1 (112674297): nociceptin receptor [K04216]
- SSTR1 (112657357): somatostatin receptor 1 [K04217]
- SSTR2 (112672740): somatostatin receptor 2 [K04218]
- SSTR3 (112668456): somatostatin receptor 3 [K04219]
- SSTR5 (112640598): somatostatin receptor 5 [K04221]
- TACR1 (112664266): tachykinin receptor 1 [K04222]
- TACR2 (112651929): tachykinin receptor 2 [K04223]
- TACR3 (112644485): tachykinin receptor 3 [K04224]
- AVPR1A (112677926): arginine vasopressin receptor 1A [K04226]
- AVPR1B (112642916): arginine vasopressin receptor 1B [K04227]
- AVPR2 (112668378): arginine vasopressin receptor 2 [K04228]
- OXTR (112662315): oxytocin receptor [K04229]
- GALR1 (125752066): galanin receptor 1 [K04230]
- GALR2 (112672824): galanin receptor 2 [K04231]
- GALR3 (112675203): galanin receptor 3 [K04232]
- F2RL1 (112653186): coagulation factor II (thrombin) receptor-like 1 [K04234]
- F2RL2 (112653899): coagulation factor II (thrombin) receptor-like 2 [K04235]
- F2RL3 (112666695): coagulation factor II (thrombin) receptor-like 3 [K04236]
- HCRTR1 (112660507): hypocretin (orexin) receptor 1 [K04238]
- HCRTR2 (112641780): hypocretin (orexin) receptor 2 [K04239]
- NPFFR1 (112651622): neuropeptide FF receptor 1 [K04240]
- UTS2R (112673019): urotensin 2 receptor [K04241]
- FSHR (112672000): follicle stimulating hormone receptor [K04247]
- LHCGR (112671974): lutropin-choriogonadotropic hormone receptor [K04248]
- TSHR (112657489): thyrotropin receptor [K04249]
- PTGER1 (112666631): prostaglandin E receptor 1 [K04258]
- PTGER2 (112657518): prostaglandin E receptor 2 [K04259]
- PTGER3 (112641066): prostaglandin E receptor 3 [K04260]
- PTGER4 (112652717): prostaglandin E receptor 4 [K04261]
- PTGFR (112641013): prostaglandin F receptor [K04262]
- PTGIR (112645261): prostacyclin receptor [K04263]
- TBXA2R (112666274): thromboxane A2 receptor [K04264]
- ADORA1 (112667032): adenosine receptor A1 [K04265]
- ADORA2A (112676913): adenosine receptor A2a [K04266]
- ADORA2B (112647295): adenosine receptor A2b [K04267]
- ADORA3 (112663889): adenosine receptor A3 [K04268]
- P2RY2 (112667453): P2Y purinoceptor 2 [K04269]
- P2RY1 (112652538): P2Y purinoceptor 1 [K04270]
- P2RY4 (112671912): P2Y purinoceptor 4 [K04271]
- P2RY6 (112667452): P2Y purinoceptor 6 [K04272]
- LPAR6 (112678898): lysophosphatidic acid receptor 6 [K04273]
- P2RY10 (112671949): P2Y purinoceptor 10 [K04274]
- LPAR4 (112671892): lysophosphatidic acid receptor 4 [K04275]
- GPR35 (112670022): C-X-C chemokine receptor type 8 [K04276]
- CNR1 (112658397): cannabinoid receptor 1 [K04277]
- CNR2 (112660072): cannabinoid receptor 2 [K04278]
- PTAFR (112660328): platelet-activating factor receptor [K04279]
- GNRHR (112652328): gonadotropin-releasing hormone receptor [K04280]
- TRHR (112662260): thyrotropin-releasing hormone receptor [K04282]
- 112674067: thyrotropin-releasing hormone receptor [K04282]
- GHSR (112645968): growth hormone secretagogue receptor [K04284]
- MTNR1B (112641924): melatonin receptor type 1B [K04286]
- GPR50 (112668561): G protein-coupled receptor 50 [K04287]
- S1PR1 (112640769): sphingosine 1-phosphate receptor 1 [K04288]
- LPAR1 (112650565): lysophosphatidic acid receptor 1 isoform X1 [K04289]
- S1PR3 (112644866): sphingosine 1-phosphate receptor 3 [K04290]
- LPAR2 (112666792): lysophosphatidic acid receptor 2 isoform X1 [K04291]
- S1PR2 (112666490): sphingosine 1-phosphate receptor 2 [K04292]
- S1PR4 (112666262): sphingosine 1-phosphate receptor 4 [K04293]
- LPAR3 (112640969): lysophosphatidic acid receptor 3 isoform X1 [K04294]
- S1PR5 (112666503): sphingosine 1-phosphate receptor 5 [K04295]
- LTB4R (112656936): leukotriene B4 receptor 1 [K04296]
- LTB4R2 (112656937): leukotriene B4 receptor 2 [K04297]
- P2RY14 (112652607): P2Y purinoceptor 14 [K04299]
- MAS1 (112644391): proto-oncogene Mas [K04303]
- RXFP1 (112654550): relaxin family peptide receptor 1 [K04306]
- RXFP2 (112670179): relaxin family peptide receptor 2 [K04307]
- PRLHR (112672408): prolactin releasing hormone receptor [K04314]
- MCHR1 (112667418): melanin-concentrating hormone receptor 1 [K04320]
- CYSLTR1 (112671890): cysteinyl leukotriene receptor 1 [K04322]
- CYSLTR2 (112678903): cysteinyl leukotriene receptor 2 [K04323]
- PTGDR (112657442): prostaglandin D2 receptor [K04332]
- CALCR (112674918): calcitonin receptor [K04576]
- CALCRL (112668242): calcitonin receptor-like [K04577]
- CRHR1 (112652949): corticotropin releasing hormone receptor 1 [K04578]
- CRHR2 (112670669): corticotropin releasing hormone receptor 2 [K04579]
- GIPR (112645288): gastric inhibitory polypeptide receptor [K04580]
- GLP1R (112641531): glucagon-like peptide 1 receptor [K04581]
- GLP2R (112647635): glucagon-like peptide 2 receptor [K04582]
- GCGR (112672942): glucagon receptor isoform X2 [K04583]
- GHRHR (112670673): growth hormone releasing hormone receptor [K04584]
- PTH1R (112666846): parathyroid hormone receptor 1 [K04585]
- PTH2R (112656534): parathyroid hormone receptor 2 [K04586]
- ADCYAP1R1 (112670675): pituitary adenylate cyclase-activating polypeptide type I receptor [K04587]
- SCTR (112648014): secretin receptor [K04588]
- VIPR1 (112668699): vasoactive intestinal peptide receptor 1 [K04589]
- GRM1 (112644259): metabotropic glutamate receptor 1 [K04603]
- GRM5 (112642041): metabotropic glutamate receptor 5 isoform X1 [K04604]
- GRM2 (112665856): metabotropic glutamate receptor 2 isoform X1 [K04605]
- GRM3 (112675004): metabotropic glutamate receptor 3 isoform X1 [K04606]
- GRM4 (112641436): metabotropic glutamate receptor 4 [K04607]
- GRM6 (112659580): metabotropic glutamate receptor 6 [K04608]
- GRM7 (112662402): metabotropic glutamate receptor 7 [K04609]
- GRM8 (112675030): metabotropic glutamate receptor 8 [K04610]
- GABBR2 (112649760): gamma-aminobutyric acid type B receptor [K04615]
- GABBR1 (112674475): gamma-aminobutyric acid type B receptor [K04615]
- GPR156 (112677572): gamma-aminobutyric acid type B receptor-like [K04617]
- CHRNA1 (112668131): acetylcholine receptor subunit alpha [K04803]
- CHRNA2 (112669697): neuronal acetylcholine receptor subunit alpha-2 [K04804]
- CHRNA3 (112662227): neuronal acetylcholine receptor subunit alpha-3 [K04805]
- CHRNA4 (112674261): neuronal acetylcholine receptor subunit alpha-4 isoform X1 [K04806]
- CHRNA5 (112662192): neuronal acetylcholine receptor subunit alpha-5 isoform X1 [K04807]
- CHRNA6 (112657317): neuronal acetylcholine receptor subunit alpha-6 isoform X1 [K04808]
- CHRNA7 (112653340): neuronal acetylcholine receptor subunit alpha-7 isoform X4 [K04809]
- CHRNA9 (112653636): LOW QUALITY PROTEIN: neuronal acetylcholine receptor subunit alpha-9 [K04810]
- CHRNA10 (112667467): neuronal acetylcholine receptor subunit alpha-10 [K04811]
- CHRNB1 (112647458): acetylcholine receptor subunit beta isoform X3 [K04812]
- CHRNB2 (112648963): neuronal acetylcholine receptor subunit beta-2 isoform X1 [K04813]
- CHRNB3 (112657243): neuronal acetylcholine receptor subunit beta-3 [K04814]
- CHRNB4 (112662186): neuronal acetylcholine receptor subunit beta-4 isoform X1 [K04815]
- CHRND (112669907): acetylcholine receptor subunit delta [K04816]
- CHRNE (112647529): acetylcholine receptor subunit epsilon isoform X2 [K04817]
- CHRNG (112669906): acetylcholine receptor subunit gamma [K04818]
- 112643763: trace amine associated receptor [K05051]
- TAAR5 (112645640): trace amine associated receptor [K05051]
- NMUR1 (112669887): neuromedin U receptor 1 [K05052]
- NMUR2 (112651427): neuromedin U receptor 2 [K05053]
- MCHR2 (112658322): melanin-concentrating hormone receptor 2 [K05054]
- LEPR (112647177): leptin receptor isoform X1 [K05062]
- GHR (112652645): growth hormone receptor isoform X1 [K05080]
- PRLR (112652692): prolactin receptor isoform X1 [K05081]
- GABRA1 (112651496): gamma-aminobutyric acid receptor subunit alpha-1 [K05175]
- GABRA6 (112651790): gamma-aminobutyric acid receptor subunit alpha-6 isoform X1 [K05175]
- GABRA4 (112652116): gamma-aminobutyric acid receptor subunit alpha-4 isoform X1 [K05175]
- GABRA2 (112652192): gamma-aminobutyric acid receptor subunit alpha-2 isoform X1 [K05175]
- GABRA5 (112653634): LOW QUALITY PROTEIN: gamma-aminobutyric acid receptor subunit alpha-5 [K05175]
- GABRA3 (112668413): gamma-aminobutyric acid receptor subunit alpha-3 [K05175]
- GABRB1 (112652341): gamma-aminobutyric acid receptor subunit beta-1 isoform X1 [K05181]
- GABRB3 (112653342): gamma-aminobutyric acid receptor subunit beta-3 isoform X4 [K05181]
- GABRB2 (118354471): gamma-aminobutyric acid receptor subunit beta-2 isoform X1 [K05181]
- GABRD (112646985): gamma-aminobutyric acid receptor subunit delta isoform X1 [K05184]
- GABRE (112668414): gamma-aminobutyric acid receptor subunit epsilon [K05185]
- GABRG2 (112651493): gamma-aminobutyric acid receptor subunit gamma-2 isoform X1 [K05186]
- GABRG1 (112652208): gamma-aminobutyric acid receptor subunit gamma-1 isoform X1 [K05186]
- GABRG3 (112653265): gamma-aminobutyric acid receptor subunit gamma-3 isoform X1 [K05186]
- GABRP (112651639): gamma-aminobutyric acid receptor subunit pi isoform X1 [K05189]
- GABRR3 (112641043): LOW QUALITY PROTEIN: gamma-aminobutyric acid receptor subunit rho-3 [K05190]
- GABRR1 (112658318): gamma-aminobutyric acid receptor subunit rho-1 isoform X2 [K05190]
- 112658606: gamma-aminobutyric acid receptor subunit rho-2 [K05190]
- GABRQ (112668412): gamma-aminobutyric acid receptor subunit theta [K05192]
- GLRA1 (112651770): glycine receptor subunit alpha-1 [K05193]
- GLRA2 (112653110): glycine receptor subunit alpha-2 isoform X2 [K05194]
- GLRA3 (112669635): glycine receptor subunit alpha-3 isoform X1 [K05195]
- GLRB (112654361): glycine receptor subunit beta isoform X1 [K05196]
- GRIA1 (112651162): glutamate receptor 1 isoform X2 [K05197]
- GRIA2 (112654419): glutamate receptor 2 isoform X1 [K05198]
- GRIA3 (112649055): glutamate receptor 3 isoform X1 [K05199]
- GRIA4 (112671422): glutamate receptor 4 isoform X1 [K05200]
- GRIK1 (112661699): glutamate receptor ionotropic, kainate 1 isoform X1 [K05201]
- GRIK2 (112658523): LOW QUALITY PROTEIN: glutamate receptor ionotropic, kainate 2 [K05202]
- GRIK3 (112642386): glutamate receptor ionotropic, kainate 3 [K05203]
- GRIK4 (112671176): glutamate receptor ionotropic, kainate 4 isoform X1 [K05204]
- GRIK5 (112645394): glutamate receptor ionotropic, kainate 5 isoform X1 [K05205]
- GRID1 (112651966): glutamate receptor ionotropic, delta-1 isoform X2 [K05206]
- GRID2 (112645287): glutamate receptor ionotropic, delta-2 isoform X1 [K05207]
- GRIN1 (112677485): glutamate receptor ionotropic, NMDA 1 isoform X1 [K05208]
- GRIN2A (112640386): glutamate receptor ionotropic, NMDA 2A [K05209]
- GRIN2B (112665422): glutamate receptor ionotropic, NMDA 2B isoform X1 [K05210]
- GRIN2C (112672773): glutamate receptor ionotropic, NMDA 2C isoform X1 [K05211]
- GRIN2D (112645204): glutamate receptor ionotropic, NMDA 2D isoform X1 [K05212]
- GRIN3A (112650030): glutamate receptor ionotropic, NMDA 3A isoform X1 [K05213]
- GRIN3B (112666165): glutamate receptor ionotropic, NMDA 3B [K05214]
- P2RX1 (112677517): P2X purinoceptor 1 isoform X1 [K05215]
- P2RX2 (112676381): P2X purinoceptor 2 isoform X1 [K05216]
- P2RX3 (112663368): P2X purinoceptor 3 isoform X2 [K05217]
- P2RX4 (112676517): P2X purinoceptor 4 isoform X1 [K05218]
- P2RX5 (112677523): P2X purinoceptor 5 isoform X1 [K05219]
- P2RX7 (112676518): P2X purinoceptor 7 isoform X1 [K05220]
- P2RX6 (112677008): P2X purinoceptor 6 isoform X1 [K05221]
- TRPV1 (112677529): transient receptor potential cation channel subfamily V member 1 isoform X1 [K05222]
- NMB (112653778): neuromedin B [K05223]
- GRP (112643755): gastrin-releasing peptide [K05224]
- APLN (112649308): apelin [K05225]
- CCK (112668707): cholecystokinin [K05226]
- EDN3 (112674201): endothelin-3 [K05227]
- POMC (112664691): pro-opiomelanocortin [K05228]
- PMCH (112654305): pro-melanin-concentrating hormone [K05229]
- NPY (112670580): pro-neuropeptide Y [K05232]
- PYY (112655476): peptide YY [K05233]
- PPY (112655315): pancreatic polypeptide [K05234]
- NTS (112654773): neurotensin [K05235]
- SST (112645809): somatostatin [K05237]
- TAC1 (112674871): tachykinin 1 [K05239]
- TAC4 (112655629): tachykinin 4 [K05241]
- AVP (112673372): arginine vasopressin [K05242]
- OXT (112673373): oxytocin-neurophysin 1 [K05243]
- GAL (112659511): galanin [K05244]
- HCRT (112655216): hypocretin (orexin) neuropeptide [K05246]
- NMU (112652135): neuromedin U [K05249]
- FSHB (112667797): follitropin subunit beta [K05250]
- TSHB (112664158): thyrotropin subunit beta [K05251]
- GNRH1 (112669723): gonadotropin-releasing hormone [K05252]
- TRH (112661275): thyrotropin-releasing hormone [K05253]
- GHRL (112661835): ghrelin [K05254]
- CRH (125752089): corticotropin-releasing hormone [K05256]
- UCN3 (112658980): urocortin 2/3 [K05257]
- UCN2 (112666092): urocortin 2/3 [K05257]
- GIP (112655333): gastric inhibitory polypeptide [K05258]
- GCG (112674677): pro-glucagon isoform X1 [K05259]
- GHRH (112673915): growth hormone-releasing hormone [K05260]
- PTH (112667658): parathyroid hormone [K05261]
- ADCYAP1 (112647996): pituitary adenylate cyclase-activating polypeptide [K05262]
- SCT (112663746): secretin [K05263]
- VIP (112644319): vasoactive intestinal peptide [K05264]
- MLN (112641431): motilin [K05265]
- MLNR (112678911): motilin receptor [K05266]
- NPB (112672952): preproneuropeptide B [K05267]
- NPBWR1 (112678444): neuropeptides B/W receptor 1 [K05268]
- PRLH (112670156): prolactin-releasing peptide [K05269]
- LEP (112675047): leptin [K05424]
- 112652976: somatotropin isoform X1 [K05438]
- PRL (112657409): prolactin [K05439]
- THRA (112655357): thyroid hormone receptor alpha [K05547]
- TSPO2 (112641195): translocator protein [K05770]
- TSPO (112666419): translocator protein [K05770]
- NR3C1 (112659080): glucocorticoid receptor isoform X1 [K05771]
- DRD5 (112653938): dopamine receptor D5 [K05840]
- IAPP (112665479): islet amyloid polypeptide [K08039]
- THRB (112668628): thyroid hormone receptor beta isoform X1 [K08362]
- KISS1R (112666962): KISS1 receptor [K08374]
- NPFFR2 (112652332): neuropeptide FF receptor 2 [K08375]
- NPSR1 (112670711): neuropeptide S receptor [K08376]
- P2RY8 (112651976): P2Y purinoceptor 8 [K08386]
- P2RY11 (112666485): P2Y purinoceptor 11 [K08387]
- P2RY13 (112652604): P2Y purinoceptor 13 [K08388]
- RXFP3 (112652696): relaxin family peptide receptor 3 [K08397]
- LHB (112645171): lutropin subunit beta [K08521]
- CGA (112658584): glycoprotein hormones alpha chain [K08522]
- AGT (112660805): angiotensinogen [K09821]
- 112667674: calcitonin receptor-stimulating peptide 1 [K12332]
- 112667678: calcitonin receptor-stimulating peptide 2 [K12332]
- 112678712: calcitonin receptor-stimulating peptide 2-like [K12332]
- ADM (112667624): adrenomedullin [K12333]
- PDYN (112673702): proenkephalin-B [K15840]
- EDN1 (112658250): endothelin-1 [K16366]
- EDN2 (112642276): endothelin-2 [K16367]
- PGRMC2 (112642784): membrane-associated progesterone receptor component [K17278]
- PGRMC1 (112649175): membrane-associated progesterone receptor component [K17278]
- 112644821: relaxin 1/2 [K21998]
- INSL3 (112666726): insulin-like 3 [K21999]
- RLN3 (112666615): relaxin 3 [K22000]
- INSL5 (112647572): insulin-like 5 [K22001]
- KISS1 (112643246): metastasis-suppressor KiSS-1 [K23140]
- UCN (112664631): urocortin [K23142]
- PTH2 (112643884): tuberoinfundibular peptide of 39 residues [K23143]
- SLURP1 (112662295): secreted Ly-6/uPAR-related protein 1 [K23681]
- SLURP2 (125752347): secreted Ly-6/uPAR-related protein 2 [K23682]
- UTS2B (112645835): urotensin-2B [K24267]
- APELA (112654519): apelin receptor early endogenous ligand [K25355]
- LYPD6 (112649499): Ly-6/uPAR domain-containing protein 6 [K25367]
- LYPD6B (118351539): Ly-6/uPAR domain-containing protein 6B [K25368]
- LYNX1 (112662108): Ly-6/neurotoxin-like protein 1 [K25369]
- GPHB5 (112657577): glycoprotein hormone beta-5 [K25484]
- NMS (112670294): neuromedin S [K25690]
- NPS (112672566): neuropeptide S [K25691]
- NPVF (112670874): pro-FMRFamide-related neuropeptide VF [K25692]
- SPX (112665623): spexin [K25694]
- PAQR9 (112661028): membrane progestin receptor epsilon [K26170]
- OGFRL1 (112658426): opioid growth factor receptor [K27951]
- OGFR (112674238): opioid growth factor receptor [K27951]

The pathway described above: Neuroactive ligand-receptor interaction - Canis lupus dingo (dingo)
KEGG pathway clud04080
Class: Environmental Information Processing > Signaling molecules and interaction
